Polyketide sugar unit biosynthesis in Dehalococcoides mccartyi DCMB5
Subsystem of Path2Models BMID000000142262, a genome-scale metabolic model of Dehalococcoides mccartyi DCMB5. It holds 1 reaction and 1 gene.
The model assigns no subsystems; reactions are grouped by the KEGG pathway of their KEGG reaction, so a group may be only a fragment of its pathway. Arrows are two-way because the pipeline did not curate directions.

reaction | equation | compartment | EC | gene rule | PMID
MNXR31449_i: dTTP:alpha-D-glucose-1-phosphate thymidylyltransferase | H(+) + diphosphate(3-) + dTDP-alpha-D-glucose ⇌ H(+) + dTTP(3-) + alpha-D-glucose 1-phosphate(2-) | intracellular | 2.7.7.24, 2.7.7.33 | dcmb_539 | -